Teichoic acid biosynthesis - Salmonella enterica subsp. arizonae
KEGG pathway ses00552
Organism: Salmonella enterica subsp. arizonae (Prokaryotes > Bacteria > Enterobacteria > Salmonella)
Derived from the reference map by orthology, which does not show that the pathway is active here.
Class: Metabolism > Glycan biosynthesis and metabolism

Reactions:
di-trans,poly-cis-Undecaprenyl diphosphate => di-trans,poly-cis-Undecaprenyl phosphate. di-trans,poly-cis-Undecaprenyl diphosphate + H2O <=> di-trans,poly-cis-Undecaprenyl phosphate + Orthophosphate (R05627, EC 3.6.1.27). Catalysed by undecaprenyl-diphosphatase: SARI_04424; undecaprenyl-diphosphatase: SARI_02065.
UDP-N-acetyl-D-glucosamine + di-trans,poly-cis-Undecaprenyl phosphate => N-Acetyl-alpha-D-glucosaminyl-diphospho-ditrans,octacis-undecaprenol. UDP-N-acetyl-D-glucosamine + di-trans,poly-cis-Undecaprenyl phosphate <=> N-Acetyl-alpha-D-glucosaminyl-diphospho-ditrans,octacis-undecaprenol + UMP (R12859, EC 2.7.8.33). Catalysed by UDP-GlcNAc:undecaprenyl-phosphate/decaprenyl-phosphate GlcNAc-1-phosphate transferase: SARI_03735.
